Pathway: Microbial metabolism in diverse environments - Streptomyces parvulus (part 2 of 2)
KEGG pathway spav01120
Organism: Streptomyces parvulus (Prokaryotes > Bacteria > Actinomycetota > Streptomyces)
Projected from a reference pathway through KEGG orthologs, so not all of it need apply to this organism.

Further reactions:
* 2-Oxoglutarate <=> Succinyl-CoA. 2-Oxoglutarate + CoA + NAD+ <=> Succinyl-CoA + CO2 + NADH + H+ (R08549, EC 1.2.1.105). Catalysed by dihydrolipoyl dehydrogenase: Spa2297_09010; multifunctional 2-oxoglutarate metabolism enzyme: kgd (Spa2297_22305).
* L-Glutamate <=> 4-Aminobutanoate. L-Glutamate <=> 4-Aminobutanoate + CO2 (R00261, EC 4.1.1.15). Catalysed by glutamate decarboxylase: Spa2297_18130.
* 4-Aminobutanoate <=> Succinate semialdehyde. 4-Aminobutanoate + 2-Oxoglutarate <=> Succinate semialdehyde + L-Glutamate (R01648, EC 2.6.1.19). Catalysed by 4-aminobutyrate aminotransferase: Spa2297_03190, Spa2297_26750; 4-aminobutyrate aminotransferase / (S)-3-amino-2-methylpropionate transaminase / 5-aminovalerate transaminase: Spa2297_24050.
* L-Glutamate <=> L-Glutamyl-tRNA(Glu). tRNA(Glu) + L-Glutamate + ATP <=> L-Glutamyl-tRNA(Glu) + Diphosphate + AMP (R05578, EC 6.1.1.17). Catalysed by glutamyl-tRNA synthetase: Spa2297_23500.
* L-Glutamyl-tRNA(Glu) <=> (S)-4-Amino-5-oxopentanoate. L-Glutamyl-tRNA(Glu) + NADPH + H+ <=> (S)-4-Amino-5-oxopentanoate + tRNA(Glu) + NADP+ (R04109, EC 1.2.1.70). Catalysed by glutamyl-tRNA reductase: Spa2297_18585.
* (S)-4-Amino-5-oxopentanoate <=> 5-Aminolevulinate. 5-Aminolevulinate <=> (S)-4-Amino-5-oxopentanoate (R02272, EC 5.4.3.8). Catalysed by glutamate-1-semialdehyde 2,1-aminomutase: Spa2297_18780, Spa2297_31705.
* 5-Aminolevulinate <=> Porphobilinogen. 2 5-Aminolevulinate <=> Porphobilinogen + 2 H2O (R00036, EC 4.2.1.24). Catalysed by porphobilinogen synthase: Spa2297_18610.
* Porphobilinogen <=> Hydroxymethylbilane. 4 Porphobilinogen + H2O <=> Hydroxymethylbilane + 4 Ammonia (R00084, EC 2.5.1.61). Catalysed by hydroxymethylbilane synthase: Spa2297_01960, Spa2297_18590.
* Hydroxymethylbilane <=> Uroporphyrinogen III. Hydroxymethylbilane <=> Uroporphyrinogen III + H2O (R03165, EC 4.2.1.75). Catalysed by uroporphyrinogen-III synthase: Spa2297_12775; uroporphyrinogen III methyltransferase / synthase: Spa2297_18595.
* Uroporphyrinogen III <=> Precorrin 2. 2 S-Adenosyl-L-methionine + Uroporphyrinogen III <=> 2 S-Adenosyl-L-homocysteine + Precorrin 2 (R03194, EC 2.1.1.107). Catalysed by uroporphyrin-III C-methyltransferase / precorrin-2 dehydrogenase / sirohydrochlorin ferrochelatase: Spa2297_05945; uroporphyrinogen III methyltransferase / synthase: Spa2297_18595.
* Precorrin 2 <=> Sirohydrochlorin. Precorrin 2 + NAD+ <=> Sirohydrochlorin + NADH + H+ (R03947, EC 1.3.1.76). Catalysed by uroporphyrin-III C-methyltransferase / precorrin-2 dehydrogenase / sirohydrochlorin ferrochelatase: Spa2297_05945.
* 3-Phospho-D-glycerate <=> 3-Phosphonooxypyruvate. 3-Phospho-D-glycerate + NAD+ <=> 3-Phosphonooxypyruvate + NADH + H+ (R01513, EC 1.1.1.95). Catalysed by D-3-phosphoglycerate dehydrogenase / 2-oxoglutarate reductase: Spa2297_23340.
* D-Fructose 6-phosphate <=> D-Erythrose 4-phosphate. D-Fructose 6-phosphate + Orthophosphate <=> Acetyl phosphate + D-Erythrose 4-phosphate + H2O (R00761, EC 4.1.2.22). Catalysed by xylulose-5-phosphate/fructose-6-phosphate phosphoketolase: Spa2297_30570.
* D-Fructose 6-phosphate <=> D-Fructose 1,6-bisphosphate. Diphosphate + D-Fructose 6-phosphate <=> Orthophosphate + D-Fructose 1,6-bisphosphate (R00764, EC 2.7.1.90). Catalysed by ATP-dependent phosphofructokinase / diphosphate-dependent phosphofructokinase: Spa2297_04390, Spa2297_08705, Spa2297_22935.
* D-Ribose 5-phosphate <=> 5-Phospho-alpha-D-ribose 1-diphosphate. ATP + D-Ribose 5-phosphate <=> AMP + 5-Phospho-alpha-D-ribose 1-diphosphate (R01049, EC 2.7.6.1). Catalysed by ribose-phosphate pyrophosphokinase: Spa2297_13555, Spa2297_29790.
* Hydrogen sulfide + O-Acetyl-L-serine <=> Acetate + L-Cysteine. O-Acetyl-L-serine + Hydrogen sulfide <=> L-Cysteine + Acetate (R00897, EC 2.5.1.47). Catalysed by cysteine synthase: Spa2297_03430.
* L-Serine <=> 5,10-Methylenetetrahydromethanopterin. L-Serine + 5,6,7,8-Tetrahydromethanopterin <=> 5,10-Methylenetetrahydromethanopterin + Glycine + H2O (R09099, EC 2.1.2.1). Catalysed by glycine hydroxymethyltransferase: Spa2297_20420, Spa2297_22650, Spa2297_23120.
* 2-Phospho-D-glycerate <=> 3-Phospho-D-glycerate (R01518, EC 5.4.2.11). Catalysed by 2,3-bisphosphoglycerate-dependent phosphoglycerate mutase: Spa2297_15145.
* alpha-D-Glucose 6-phosphate <=> beta-D-Fructose 6-phosphate (R02740, EC 5.3.1.9). Catalysed by glucose-6-phosphate isomerase: Spa2297_07825, Spa2297_27685.
* Homogentisate <=> 4-Maleylacetoacetate. Homogentisate + Oxygen <=> 4-Maleylacetoacetate (R02519, EC 1.13.11.5). Catalysed by homogentisate 1,2-dioxygenase: Spa2297_06735.
* Maleylpyruvate <=> 3-Fumarylpyruvate (R03868, EC 5.2.1.4). Catalysed by maleylpyruvate isomerase: Spa2297_07905.
* 4-Hydroxybenzoate <=> Phenol. 4-Hydroxybenzoate <=> Phenol + CO2 (R01238, EC 4.1.1.61). Catalysed by flavin prenyltransferase: Spa2297_18850.
* 3,4-Dihydroxybenzoate <=> 3-Carboxy-cis,cis-muconate. 3,4-Dihydroxybenzoate + Oxygen <=> 3-Carboxy-cis,cis-muconate (R01631, EC 1.13.11.3). Catalysed by protocatechuate 3,4-dioxygenase, alpha subunit: Spa2297_27875; protocatechuate 3,4-dioxygenase, beta subunit: Spa2297_27880.
* 4-Hydroxybenzoate <=> 3,4-Dihydroxybenzoate. 4-Hydroxybenzoate + Oxygen + NADPH + H+ <=> 3,4-Dihydroxybenzoate + NADP+ + H2O (R01298, EC 1.14.13.2). Catalysed by p-hydroxybenzoate 3-monooxygenase: Spa2297_04795, Spa2297_13400.
* Formaldehyde <=> Formate. Formaldehyde + NAD+ + H2O <=> Formate + NADH + H+ (R00604, EC 1.2.1.46). Catalysed by glutathione-independent formaldehyde dehydrogenase: Spa2297_14070.
* S-(Hydroxymethyl)glutathione <=> S-Formylglutathione. S-(Hydroxymethyl)glutathione + NAD+ <=> S-Formylglutathione + NADH + H+ (R06983, EC 1.1.1.284). Catalysed by S-(hydroxymethyl)glutathione dehydrogenase / alcohol dehydrogenase: Spa2297_06690.
* 3-Hydroxybenzaldehyde <=> 3-Hydroxybenzoate. 3-Hydroxybenzaldehyde + NAD+ + H2O <=> 3-Hydroxybenzoate + NADH + H+ (R07667, EC 1.2.1.28). Catalysed by benzaldehyde dehydrogenase (NAD): Spa2297_01560.
* 4-Hydroxybenzaldehyde <=> 4-Hydroxybenzoate. 4-Hydroxybenzaldehyde + NAD+ + H2O <=> 4-Hydroxybenzoate + NADH + H+ (R01293, EC 1.2.1.28). Catalysed by benzaldehyde dehydrogenase (NAD): Spa2297_01560.
* D-Gluconic acid <=> 6-Phospho-D-gluconate. ATP + D-Gluconic acid <=> ADP + 6-Phospho-D-gluconate (R01737, EC 2.7.1.12). Catalysed by gluconokinase: Spa2297_06550.
* L-Aspartate 4-semialdehyde <=> (2S,4S)-4-Hydroxy-2,3,4,5-tetrahydrodipicolinate. L-Aspartate 4-semialdehyde + Pyruvate <=> (2S,4S)-4-Hydroxy-2,3,4,5-tetrahydrodipicolinate + H2O (R10147, EC 4.3.3.7). Catalysed by 4-hydroxy-tetrahydrodipicolinate synthase: Spa2297_01485, Spa2297_07540, Spa2297_07635, Spa2297_24260.
* Ectoine <=> 5-Hydroxyectoine. Ectoine + 2-Oxoglutarate + Oxygen <=> 5-Hydroxyectoine + Succinate + CO2 (R08050, EC 1.14.11.55). Catalysed by ectoine hydroxylase: Spa2297_07450.
* 3-Hydroxypimeloyl-CoA <=> 3-Oxopimeloyl-CoA. 3-Hydroxypimeloyl-CoA + NAD+ <=> 3-Oxopimeloyl-CoA + NADH + H+ (R05305, EC 1.1.1.35). Catalysed by 3-hydroxyacyl-CoA dehydrogenase / enoyl-CoA hydratase / 3-hydroxybutyryl-CoA epimerase: Spa2297_28030.
* 3-Oxopimeloyl-CoA <=> Glutaryl-CoA. 3-Oxopimeloyl-CoA + CoA <=> Glutaryl-CoA + Acetyl-CoA (R05586, EC 2.3.1.16). Catalysed by acetyl-CoA acyltransferase: Spa2297_04865, Spa2297_25335.
* Xanthine <=> Urate. Xanthine + NAD+ + H2O <=> Urate + NADH + H+ (R02103, EC 1.17.1.4). Catalysed by xanthine dehydrogenase YagR molybdenum-binding subunit: Spa2297_03810, Spa2297_29260, Spa2297_30235, Spa2297_33555; xanthine dehydrogenase YagS FAD-binding subunit: Spa2297_03815, Spa2297_29265, Spa2297_30240, Spa2297_33560; xanthine dehydrogenase YagT iron-sulfur-binding subunit: Spa2297_03820, Spa2297_29270, Spa2297_30245, Spa2297_33565.
* Urate <=> 5-Hydroxyisourate. Urate + Oxygen + H2O <=> 5-Hydroxyisourate + Hydrogen peroxide (R02106, EC 1.7.3.3). Catalysed by urate oxidase: Spa2297_26325.
* 5-Hydroxyisourate <=> 5-Hydroxy-2-oxo-4-ureido-2,5-dihydro-1H-imidazole-5-carboxylate. 5-Hydroxyisourate + H2O <=> 5-Hydroxy-2-oxo-4-ureido-2,5-dihydro-1H-imidazole-5-carboxylate (R06601, EC 3.5.2.17). Catalysed by 5-hydroxyisourate hydrolase: Spa2297_26320.
* 5-Hydroxy-2-oxo-4-ureido-2,5-dihydro-1H-imidazole-5-carboxylate <=> (S)-Allantoin. 5-Hydroxy-2-oxo-4-ureido-2,5-dihydro-1H-imidazole-5-carboxylate <=> (S)-Allantoin + CO2 (R06604, EC 4.1.1.97). Catalysed by 2-oxo-4-hydroxy-4-carboxy-5-ureidoimidazoline decarboxylase: Spa2297_26315.
* (S)-Allantoin <=> Allantoate. (S)-Allantoin + H2O <=> Allantoate (R02425, EC 3.5.2.5). Catalysed by allantoinase: Spa2297_26430.
* Allantoate <=> (S)-Ureidoglycolate + Urea. Allantoate + H2O <=> (S)-Ureidoglycolate + Urea (R02422, EC 3.5.3.4). Catalysed by allantoicase: Spa2297_26435.
* Urea <=> HCO3- + Ammonia. Urea + 2 H2O <=> HCO3- + 2 Ammonia (R13420, EC 3.5.1.5). Catalysed by urease subunit alpha: Spa2297_04475, Spa2297_23390; urease subunit beta: Spa2297_04480; urease subunit gamma: Spa2297_04485; urease subunit gamma/beta: Spa2297_23385.
* Ammonia <=> L-Glutamine. ATP + L-Glutamate + Ammonia <=> ADP + Orthophosphate + L-Glutamine (R00253, EC 6.3.1.2). Catalysed by glutamine synthetase: Spa2297_06220, Spa2297_09095, Spa2297_09230, Spa2297_09365, Spa2297_28365.
* (S)-Allantoin <=> (R)(-)-Allantoin (R03925, EC 5.1.99.3). Catalysed by allantoin racemase: Spa2297_01250.
* 1,3,7-Trimethyluric acid <=> 3,6,8-Trimethylallantoin. 1,3,7-Trimethyluric acid + Oxygen + 2 H2O <=> 3,6,8-Trimethylallantoin + CO2 + Hydrogen peroxide (R07981, EC 1.7.3.3). Catalysed by urate oxidase: Spa2297_26325.
* Acrylic acid <=> Acrylamide. Acrylic acid + Ammonia <=> Acrylamide + H2O (R05551, EC 3.5.1.4). Catalysed by amidase: Spa2297_00560, Spa2297_28880.
* O-Succinyl-L-homoserine + Hydrogen sulfide <=> L-Homocysteine + Succinate (R01288, EC 2.5.1.48). Catalysed by cystathionine gamma-synthase: Spa2297_20960.
* Anthranilate <=> Anthraniloyl-CoA. ATP + Anthranilate + CoA <=> AMP + Diphosphate + Anthraniloyl-CoA (R00982, EC 6.2.1.32). Catalysed by 2-aminobenzoate-CoA ligase: Spa2297_25145.
* Anthraniloyl-CoA <=> 2-Amino-5-oxocyclohex-1-enecarbonyl-CoA. Anthraniloyl-CoA + Oxygen + 2 NADH + 2 H+ <=> 2-Amino-5-oxocyclohex-1-enecarbonyl-CoA + H2O + 2 NAD+ (R03998, EC 1.14.13.40). Catalysed by anthraniloyl-CoA monooxygenase: Spa2297_25130.
* Anthraniloyl-CoA <=> 2-Amino-5-oxocyclohex-1-enecarbonyl-CoA. Anthraniloyl-CoA + Oxygen + 2 NADPH + 2 H+ <=> 2-Amino-5-oxocyclohex-1-enecarbonyl-CoA + H2O + 2 NADP+ (R03999, EC 1.14.13.40). Catalysed by anthraniloyl-CoA monooxygenase: Spa2297_25130.
* Thiosulfate <=> Sulfite. Thiosulfate + Cyanide ion <=> Sulfite + Thiocyanate (R01931, EC 2.8.1.1). Catalysed by thiosulfate/3-mercaptopyruvate sulfurtransferase: Spa2297_15365, Spa2297_24790.
* D-Glucose 1-phosphate <=> UDP-glucose. UTP + D-Glucose 1-phosphate <=> Diphosphate + UDP-glucose (R00289, EC 2.7.7.9). Catalysed by UTP--glucose-1-phosphate uridylyltransferase: Spa2297_13855.
* UDP-glucose <=> UDP-glucuronate. UDP-glucose + H2O + 2 NAD+ <=> UDP-glucuronate + 2 NADH + 2 H+ (R00286, EC 1.1.1.22). Catalysed by UDPglucose 6-dehydrogenase: Spa2297_13225.
* O-Phospho-L-serine <=> L-Serine. O-Phospho-L-serine + H2O <=> L-Serine + Orthophosphate (R00582, EC 3.1.3.3). Catalysed by phosphoserine phosphatase: Spa2297_07185.
* (R)-Lactate <=> Pyruvate. (R)-Lactate + NAD+ <=> Pyruvate + NADH + H+ (R00704, EC 1.1.1.28). Catalysed by D-lactate dehydrogenase: Spa2297_08700.
* Ethanol <=> Acetaldehyde. Ethanol + NADP+ <=> Acetaldehyde + NADPH + H+ (R00746, EC 1.1.1.2). Catalysed by alcohol dehydrogenase (NADP+): Spa2297_00370, Spa2297_20915.
* Ethanol <=> Acetaldehyde. Ethanol + NAD+ <=> Acetaldehyde + NADH + H+ (R00754, EC 1.1.1.1). Catalysed by S-(hydroxymethyl)glutathione dehydrogenase / alcohol dehydrogenase: Spa2297_06690; alcohol dehydrogenase, propanol-preferring: Spa2297_01890, Spa2297_33335.
* D-Fructose 1-phosphate <=> Glycerone phosphate. D-Fructose 1-phosphate <=> Glycerone phosphate + D-Glyceraldehyde (R02568, EC 4.1.2.13). Catalysed by fructose-bisphosphate aldolase, class II: Spa2297_03485, Spa2297_17575.
* alpha-D-Glucose <=> beta-D-Glucose (R01602, EC 5.1.3.3). Catalysed by aldose 1-epimerase: Spa2297_02945, Spa2297_10065, Spa2297_10135, Spa2297_17565.
* beta-D-Glucose <=> beta-D-Glucose 6-phosphate. ATP + beta-D-Glucose <=> ADP + beta-D-Glucose 6-phosphate (R01600, EC 2.7.1.2). Catalysed by glucokinase: Spa2297_03575, Spa2297_08740, Spa2297_14850, Spa2297_26500.
* beta-D-Glucose <=> beta-D-Glucose 6-phosphate. Polyphosphate + beta-D-Glucose <=> Polyphosphate + beta-D-Glucose 6-phosphate (R02187, EC 2.7.1.63). Catalysed by polyphosphate glucokinase: Spa2297_21425.
* alpha-D-Glucose <=> alpha-D-Glucose 6-phosphate. ATP + alpha-D-Glucose <=> ADP + alpha-D-Glucose 6-phosphate (R01786, EC 2.7.1.2). Catalysed by glucokinase: Spa2297_03575, Spa2297_08740, Spa2297_14850, Spa2297_26500.
* alpha-D-Glucose <=> alpha-D-Glucose 6-phosphate. Polyphosphate + alpha-D-Glucose <=> Polyphosphate + alpha-D-Glucose 6-phosphate (R02189, EC 2.7.1.63). Catalysed by polyphosphate glucokinase: Spa2297_21425.
* D-Glucose 1-phosphate <=> alpha-D-Glucose 6-phosphate (R00959, EC 5.4.2.2). Catalysed by phosphoglucomutase: Spa2297_01540.
* Butanal <=> Butanoyl-CoA. Butanal + CoA + NAD+ <=> Butanoyl-CoA + NADH + H+ (R01172, EC 1.2.1.10, 1.2.1.87). Catalysed by acetaldehyde/propanal dehydrogenase: Spa2297_32965.
* Butanoyl-CoA <=> Crotonoyl-CoA. Butanoyl-CoA + NADP+ <=> Crotonoyl-CoA + NADPH + H+ (R09738, EC 1.3.1.86). Catalysed by crotonyl-CoA reductase: Spa2297_26930, Spa2297_32695.
* myo-Inositol <=> 2,4,6/3,5-Pentahydroxycyclohexanone. myo-Inositol + NAD+ <=> 2,4,6/3,5-Pentahydroxycyclohexanone + NADH + H+ (R01183, EC 1.1.1.18). Catalysed by myo-inositol 2-dehydrogenase / D-chiro-inositol 1-dehydrogenase: Spa2297_02410, Spa2297_26475, Spa2297_28500, Spa2297_32520.
* 2,4,6/3,5-Pentahydroxycyclohexanone <=> 3D-3,5/4-Trihydroxycyclohexane-1,2-dione. 2,4,6/3,5-Pentahydroxycyclohexanone <=> 3D-3,5/4-Trihydroxycyclohexane-1,2-dione + H2O (R02782, EC 4.2.1.44). Catalysed by inosose dehydratase: Spa2297_28490.
* 3D-3,5/4-Trihydroxycyclohexane-1,2-dione <=> 5-Deoxy-D-glucuronate. 3D-3,5/4-Trihydroxycyclohexane-1,2-dione + H2O <=> 5-Deoxy-D-glucuronate (R08603, EC 3.7.1.22). Catalysed by 3D-(3,5/4)-trihydroxycyclohexane-1,2-dione acylhydrolase (decyclizing): Spa2297_28455.
* 5-Deoxy-D-glucuronate <=> 2-Deoxy-5-keto-D-gluconic acid (R08503, EC 5.3.1.30). Catalysed by 5-deoxy-glucuronate isomerase: Spa2297_28460.
* 2-Deoxy-5-keto-D-gluconic acid <=> 2-Deoxy-5-keto-D-gluconic acid 6-phosphate. 2-Deoxy-5-keto-D-gluconic acid + ATP <=> 2-Deoxy-5-keto-D-gluconic acid 6-phosphate + ADP (R05661, EC 2.7.1.92). Catalysed by 5-dehydro-2-deoxygluconokinase: Spa2297_28470.
* Benzoyl phosphate <=> Benzoate. Benzoyl phosphate + H2O <=> Benzoate + Orthophosphate (R01421, EC 3.6.1.7). Catalysed by acylphosphatase: Spa2297_23660.
* Cholesterol <=> Cholest-4-en-3-one. Cholesterol + Oxygen <=> Cholest-4-en-3-one + Hydrogen peroxide (R01459, EC 1.1.3.6). Catalysed by cholesterol oxidase: Spa2297_20170.
* Pyridoxine <=> Pyridoxal. Pyridoxine + NADP+ <=> Pyridoxal + NADPH + H+ (R01708, EC 1.1.1.65). Catalysed by pyridoxine 4-dehydrogenase: Spa2297_31360.
* Pyridoxamine <=> Pyridoxal. Pyridoxamine + H2O + Oxygen <=> Pyridoxal + Ammonia + Hydrogen peroxide (R01710, EC 1.4.3.5). Catalysed by pyridoxamine 5'-phosphate oxidase: Spa2297_14360, Spa2297_14475.
* Pyridoxine <=> Pyridoxal. Pyridoxine + Oxygen <=> Pyridoxal + Hydrogen peroxide (R01711, EC 1.4.3.5). Catalysed by pyridoxamine 5'-phosphate oxidase: Spa2297_14360, Spa2297_14475.
* L-Homoserine <=> O-Phospho-L-homoserine. ATP + L-Homoserine <=> ADP + O-Phospho-L-homoserine (R01771, EC 2.7.1.39). Catalysed by homoserine kinase: Spa2297_22605.
* O-Phospho-L-homoserine <=> L-Threonine. O-Phospho-L-homoserine + H2O <=> L-Threonine + Orthophosphate (R01466, EC 4.2.3.1). Catalysed by threonine synthase: Spa2297_14820, Spa2297_22600.
* L-Threonine <=> Glycine. L-Threonine <=> Glycine + Acetaldehyde (R00751, EC 4.1.2.48). Catalysed by threonine aldolase: Spa2297_03625.
* L-Homoserine <=> L-Aspartate 4-semialdehyde. L-Homoserine + NAD+ <=> L-Aspartate 4-semialdehyde + NADH + H+ (R01773, EC 1.1.1.3). Catalysed by homoserine dehydrogenase: Spa2297_22595, Spa2297_31455.
* L-Homoserine <=> L-Aspartate 4-semialdehyde. L-Homoserine + NADP+ <=> L-Aspartate 4-semialdehyde + NADPH + H+ (R01775, EC 1.1.1.3). Catalysed by homoserine dehydrogenase: Spa2297_22595, Spa2297_31455.
* Pectate <=> 4-(4-Deoxy-alpha-D-gluc-4-enuronosyl)-D-galacturonate. Pectate <=> 4-(4-Deoxy-alpha-D-gluc-4-enuronosyl)-D-galacturonate + Pectate (R02361, EC 4.2.2.2). Catalysed by pectate lyase: Spa2297_07500, Spa2297_12045.
* L-Rhamnose <=> L-Rhamnulose (R02437, EC 5.3.1.14). Catalysed by L-rhamnose isomerase / sugar isomerase: Spa2297_29645.
* L-Rhamnulose <=> L-Rhamnulose 1-phosphate. ATP + L-Rhamnulose <=> ADP + L-Rhamnulose 1-phosphate (R03014, EC 2.7.1.5). Catalysed by rhamnulokinase: Spa2297_29635.
* 2,4-Diketo-3-deoxy-L-fuconate <=> (S)-Lactate. 2,4-Diketo-3-deoxy-L-fuconate + H2O <=> (S)-Lactate + Pyruvate (R10691, EC 3.7.1.26). Catalysed by 2,4-didehydro-3-deoxy-L-rhamnonate hydrolase: Spa2297_32120.
* 4-Hydroxyphenylacetate <=> 3,4-Dihydroxyphenylacetate. 4-Hydroxyphenylacetate + Oxygen + NADH + H+ <=> 3,4-Dihydroxyphenylacetate + NAD+ + H2O (R02698, EC 1.14.14.9). Catalysed by 4-hydroxyphenylacetate 3-monooxygenase: Spa2297_23925.
* N-Succinyl-LL-2,6-diaminoheptanedioate <=> LL-2,6-Diaminoheptanedioate. N-Succinyl-LL-2,6-diaminoheptanedioate + H2O <=> Succinate + LL-2,6-Diaminoheptanedioate (R02734, EC 3.5.1.18). Catalysed by succinyl-diaminopimelate desuccinylase: Spa2297_21665.
* LL-2,6-Diaminoheptanedioate <=> meso-2,6-Diaminoheptanedioate (R02735, EC 5.1.1.7). Catalysed by diaminopimelate epimerase: Spa2297_24515.
* meso-2,6-Diaminoheptanedioate <=> L-Lysine. meso-2,6-Diaminoheptanedioate <=> L-Lysine + CO2 (R00451, EC 4.1.1.20). Catalysed by diaminopimelate decarboxylase: Spa2297_13335, Spa2297_14130, Spa2297_22590.
* L-Fuculose 1-phosphate <=> (S)-Lactaldehyde + Glycerone phosphate. L-Fuculose 1-phosphate <=> Glycerone phosphate + (S)-Lactaldehyde (R02262, EC 4.1.2.17). Catalysed by L-fuculose-phosphate aldolase: Spa2297_07365.
* D-Fructose <=> D-Fructose 1-phosphate. Protein N(pi)-phospho-L-histidine + D-Fructose <=> Protein histidine + D-Fructose 1-phosphate (R03232, EC 2.7.1.202). Catalysed by fructose PTS system EIIBC or EIIC component: Spa2297_13910.
* 2-Carboxy-2,5-dihydro-5-oxofuran-2-acetate <=> 3-Carboxy-cis,cis-muconate (R03307, EC 5.5.1.2). Catalysed by 3-carboxy-cis,cis-muconate cycloisomerase: Spa2297_27870.
* 2-Carboxy-2,5-dihydro-5-oxofuran-2-acetate <=> 2-Oxo-2,3-dihydrofuran-5-acetate. 2-Carboxy-2,5-dihydro-5-oxofuran-2-acetate <=> 2-Oxo-2,3-dihydrofuran-5-acetate + CO2 (R03470, EC 4.1.1.44). Catalysed by 4-carboxymuconolactone decarboxylase: Spa2297_34030; 3-oxoadipate enol-lactonase / 4-carboxymuconolactone decarboxylase: Spa2297_26695, Spa2297_27865.
* D-Allose 6-phosphate <=> D-Allulose 6-phosphate (R09030, EC 5.3.1.6). Catalysed by ribose 5-phosphate isomerase B: Spa2297_11125.
* 3-Hydroxy-3-(4-methylpent-3-en-1-yl)glutaryl-CoA <=> 7-Methyl-3-oxo-6-octenoyl-CoA. 3-Hydroxy-3-(4-methylpent-3-en-1-yl)glutaryl-CoA <=> 7-Methyl-3-oxo-6-octenoyl-CoA + Acetate (R08090, EC 4.1.3.4). Catalysed by hydroxymethylglutaryl-CoA lyase: Spa2297_11765.
* 7-Methyl-3-oxo-6-octenoyl-CoA <=> 5-Methylhex-4-enoyl-CoA + Acetyl-CoA. 7-Methyl-3-oxo-6-octenoyl-CoA + CoA <=> 5-Methylhex-4-enoyl-CoA + Acetyl-CoA (R08091, EC 2.3.1.16). Catalysed by acetyl-CoA acyltransferase: Spa2297_04865, Spa2297_25335.
* (2E)-5-Methylhexa-2,4-dienoyl-CoA <=> 3-Hydroxy-5-methylhex-4-enoyl-CoA. (2E)-5-Methylhexa-2,4-dienoyl-CoA + H2O <=> 3-Hydroxy-5-methylhex-4-enoyl-CoA (R08093, EC 4.2.1.17). Catalysed by enoyl-CoA hydratase: Spa2297_23070; 3-hydroxyacyl-CoA dehydrogenase / enoyl-CoA hydratase / 3-hydroxybutyryl-CoA epimerase: Spa2297_28030.
* 3-Hydroxy-5-methylhex-4-enoyl-CoA <=> 5-Methyl-3-oxo-4-hexenoyl-CoA. 3-Hydroxy-5-methylhex-4-enoyl-CoA + NAD+ <=> 5-Methyl-3-oxo-4-hexenoyl-CoA + NADH + H+ (R08094, EC 1.1.1.35). Catalysed by 3-hydroxyacyl-CoA dehydrogenase / enoyl-CoA hydratase / 3-hydroxybutyryl-CoA epimerase: Spa2297_28030.
* 5-Methyl-3-oxo-4-hexenoyl-CoA <=> 3-Methylcrotonyl-CoA. 5-Methyl-3-oxo-4-hexenoyl-CoA + CoA <=> 3-Methylcrotonyl-CoA + Acetyl-CoA (R08095, EC 2.3.1.16). Catalysed by acetyl-CoA acyltransferase: Spa2297_04865, Spa2297_25335.
* 4-Hydroxyphenylglyoxylate <=> 4-Hydroxybenzaldehyde. 4-Hydroxyphenylglyoxylate <=> 4-Hydroxybenzaldehyde + CO2 (R02672, EC 4.1.1.7). Catalysed by benzoylformate decarboxylase: Spa2297_01555.
* O-Phospho-L-serine <=> 3-Phosphonooxypyruvate. O-Phospho-L-serine + 2-Oxoglutarate <=> 3-Phosphonooxypyruvate + L-Glutamate (R04173, EC 2.6.1.52). Catalysed by phosphoserine aminotransferase: Spa2297_14555.
* 2,3,4,5-Tetrahydrodipicolinate <=> (2S,4S)-4-Hydroxy-2,3,4,5-tetrahydrodipicolinate. 2,3,4,5-Tetrahydrodipicolinate + NAD+ + H2O <=> (2S,4S)-4-Hydroxy-2,3,4,5-tetrahydrodipicolinate + NADH + H+ (R04198, EC 1.17.1.8). Catalysed by 4-hydroxy-tetrahydrodipicolinate reductase: Spa2297_24235.
* 2,3,4,5-Tetrahydrodipicolinate <=> (2S,4S)-4-Hydroxy-2,3,4,5-tetrahydrodipicolinate. 2,3,4,5-Tetrahydrodipicolinate + NADP+ + H2O <=> (2S,4S)-4-Hydroxy-2,3,4,5-tetrahydrodipicolinate + NADPH + H+ (R04199, EC 1.17.1.8). Catalysed by 4-hydroxy-tetrahydrodipicolinate reductase: Spa2297_24235.
* Protoanemonin <=> cis-Acetylacrylate. Protoanemonin + H2O <=> cis-Acetylacrylate (R05510, EC 3.1.1.45). Catalysed by carboxymethylenebutenolidase: Spa2297_02760.
* 2,3,4,5-Tetrahydrodipicolinate <=> N-Succinyl-2-L-amino-6-oxoheptanedioate. Succinyl-CoA + 2,3,4,5-Tetrahydrodipicolinate + H2O <=> CoA + N-Succinyl-2-L-amino-6-oxoheptanedioate (R04365, EC 2.3.1.117). Catalysed by 2,3,4,5-tetrahydropyridine-2,6-dicarboxylate N-succinyltransferase: Spa2297_07710.
* N-Succinyl-LL-2,6-diaminoheptanedioate <=> N-Succinyl-2-L-amino-6-oxoheptanedioate. N-Succinyl-LL-2,6-diaminoheptanedioate + 2-Oxoglutarate <=> N-Succinyl-2-L-amino-6-oxoheptanedioate + L-Glutamate (R04475, EC 2.6.1.17). Catalysed by acetylornithine/N-succinyldiaminopimelate aminotransferase: Spa2297_06070, Spa2297_33065; N-succinyldiaminopimelate aminotransferase: Spa2297_02875, Spa2297_17545.
* cis-4-Carboxymethylenebut-2-en-4-olide <=> 2-Maleylacetate. cis-4-Carboxymethylenebut-2-en-4-olide + H2O <=> 2-Maleylacetate (R03893, EC 3.1.1.45). Catalysed by carboxymethylenebutenolidase: Spa2297_02760.
* Chloroacetaldehyde <=> Chloroacetic acid. Chloroacetaldehyde + NAD+ + H2O <=> Chloroacetic acid + NADH + H+ (R05286, EC 1.2.1.3). Catalysed by aldehyde dehydrogenase (NAD+): Spa2297_06695, Spa2297_18110, Spa2297_20795.
* Chloroacetic acid <=> Glycolate. Chloroacetic acid + H2O <=> Glycolate + Hydrochloric acid (R05287, EC 3.8.1.2, 3.8.1.3). Catalysed by 2-haloacid dehalogenase: Spa2297_06060; haloacetate dehalogenase: Spa2297_02820, Spa2297_29120.
* trans-3-Chloro-2-propene-1-ol <=> trans-3-Chloroallyl aldehyde. trans-3-Chloro-2-propene-1-ol + NAD+ <=> trans-3-Chloroallyl aldehyde + NADH + H+ (R05233, EC 1.1.1.1). Catalysed by S-(hydroxymethyl)glutathione dehydrogenase / alcohol dehydrogenase: Spa2297_06690; alcohol dehydrogenase, propanol-preferring: Spa2297_01890, Spa2297_33335.
* trans-3-Chloroallyl aldehyde <=> trans-3-Chloroacrylic acid. trans-3-Chloroallyl aldehyde + H2O <=> trans-3-Chloroacrylic acid + 2 H+ (R05237, EC 1.2.1.3). Catalysed by aldehyde dehydrogenase (NAD+): Spa2297_06695, Spa2297_18110, Spa2297_20795.
* cis-3-Chloro-2-propene-1-ol <=> cis-3-Chloroallyl aldehyde. cis-3-Chloro-2-propene-1-ol + NAD+ <=> cis-3-Chloroallyl aldehyde + NADH + H+ (R05234, EC 1.1.1.1). Catalysed by S-(hydroxymethyl)glutathione dehydrogenase / alcohol dehydrogenase: Spa2297_06690; alcohol dehydrogenase, propanol-preferring: Spa2297_01890, Spa2297_33335.
* cis-3-Chloroallyl aldehyde <=> cis-3-Chloroacrylic acid. cis-3-Chloroallyl aldehyde + H2O <=> cis-3-Chloroacrylic acid + 2 H+ (R05238, EC 1.2.1.3). Catalysed by aldehyde dehydrogenase (NAD+): Spa2297_06695, Spa2297_18110, Spa2297_20795.
* Benzoylacetyl-CoA <=> Benzoyl-CoA. Benzoylacetyl-CoA + CoA <=> Benzoyl-CoA + Acetyl-CoA (R05506, EC 2.3.1.16). Catalysed by acetyl-CoA acyltransferase: Spa2297_04865, Spa2297_25335.
* Phenylpropanoate <=> cis-3-(Carboxy-ethyl)-3,5-cyclo-hexadiene-1,2-diol. Phenylpropanoate + Oxygen + NADH + H+ <=> cis-3-(Carboxy-ethyl)-3,5-cyclo-hexadiene-1,2-diol + NAD+ (R06782, EC 1.14.12.19). Catalysed by 3-phenylpropionate/trans-cinnamate dioxygenase ferredoxin reductase component: Spa2297_08635, Spa2297_10420; 3-phenylpropionate/trans-cinnamate dioxygenase ferredoxin component: Spa2297_05200, Spa2297_07745.
* cis-2-Chloro-4-carboxymethylenebut-2-en-1,4-olide <=> 2-Chloromaleylacetate. cis-2-Chloro-4-carboxymethylenebut-2-en-1,4-olide + H2O <=> 2-Chloromaleylacetate (R05511, EC 3.1.1.45). Catalysed by carboxymethylenebutenolidase: Spa2297_02760.
* trans-4-Carboxymethylenebut-2-en-4-olide <=> 2-Maleylacetate. trans-4-Carboxymethylenebut-2-en-4-olide + H2O <=> 2-Maleylacetate (R06838, EC 3.1.1.45). Catalysed by carboxymethylenebutenolidase: Spa2297_02760.
* Limonene-1,2-epoxide <=> Limonene-1,2-diol. Limonene-1,2-epoxide + H2O <=> Limonene-1,2-diol (R05784, EC 3.3.2.8). Catalysed by limonene-1,2-epoxide hydrolase: Spa2297_33920.
* 2,5-Dichloro-carboxymethylenebut-2-en-4-olide <=> 2,5-Dichloro-4-oxohex-2-enedioate. 2,5-Dichloro-carboxymethylenebut-2-en-4-olide + H2O <=> 2,5-Dichloro-4-oxohex-2-enedioate (R06835, EC 3.1.1.45). Catalysed by carboxymethylenebutenolidase: Spa2297_02760.
* 1-Hydroxymethylnaphthalene <=> 1-Naphthaldehyde. 1-Hydroxymethylnaphthalene + NAD+ <=> 1-Naphthaldehyde + NADH + H+ (R06917, EC 1.1.1.1). Catalysed by S-(hydroxymethyl)glutathione dehydrogenase / alcohol dehydrogenase: Spa2297_06690; alcohol dehydrogenase, propanol-preferring: Spa2297_01890, Spa2297_33335.
* (2-Naphthyl)methanol <=> 2-Naphthaldehyde. (2-Naphthyl)methanol + NAD+ <=> 2-Naphthaldehyde + NADH + H+ (R06927, EC 1.1.1.1). Catalysed by S-(hydroxymethyl)glutathione dehydrogenase / alcohol dehydrogenase: Spa2297_06690; alcohol dehydrogenase, propanol-preferring: Spa2297_01890, Spa2297_33335.
* 2-Phenylacetamide <=> Phenylacetic acid. 2-Phenylacetamide + H2O <=> Phenylacetic acid + Ammonia (R02540, EC 3.5.1.4). Catalysed by amidase: Spa2297_00560, Spa2297_28880.
* alpha-Oxo-benzeneacetic acid <=> Benzaldehyde. alpha-Oxo-benzeneacetic acid <=> Benzaldehyde + CO2 (R01764, EC 4.1.1.7). Catalysed by benzoylformate decarboxylase: Spa2297_01555.
* Benzamide <=> Benzoate. Benzamide + H2O <=> Benzoate + Ammonia (R05590, EC 3.5.1.4). Catalysed by amidase: Spa2297_00560, Spa2297_28880.
* Trinitrotoluene <=> 4-Hydroxylamino-2,6-dinitrotoluene. Trinitrotoluene + 2 NADPH + 2 H+ <=> 4-Hydroxylamino-2,6-dinitrotoluene + 2 NADP+ + H2O (R08014, EC 1.-.-.-). Catalysed by N-ethylmaleimide reductase: Spa2297_00910, Spa2297_29330.
* Trinitrotoluene <=> 4-Hydroxylamino-2,6-dinitrotoluene. Trinitrotoluene + 2 NADH + 2 H+ <=> 4-Hydroxylamino-2,6-dinitrotoluene + 2 NAD+ + H2O (R08017, EC 1.-.-.-). Catalysed by N-ethylmaleimide reductase: Spa2297_00910, Spa2297_29330.
* Trinitrotoluene <=> 2-Hydroxylamino-4,6-dinitrotoluene. Trinitrotoluene + 2 NADH + 2 H+ <=> 2-Hydroxylamino-4,6-dinitrotoluene + 2 NAD+ + H2O (R08042, EC 1.-.-.-). Catalysed by N-ethylmaleimide reductase: Spa2297_00910, Spa2297_29330.
* 5-Fluoromuconolactone <=> 2-Maleylacetate. 5-Fluoromuconolactone + H2O <=> 2-Maleylacetate + Hydrofluoric acid (R08120, EC 3.1.1.45). Catalysed by carboxymethylenebutenolidase: Spa2297_02760.
* 4-Fluoromuconolactone <=> 2-Maleylacetate. 4-Fluoromuconolactone + H2O <=> 2-Maleylacetate + Hydrofluoric acid (R08121, EC 3.1.1.45). Catalysed by carboxymethylenebutenolidase: Spa2297_02760.
* L-Fucose <=> L-Fucono-1,5-lactone. L-Fucose + NAD+ <=> L-Fucono-1,5-lactone + NADH + H+ (R08926, EC 1.1.1.122). Catalysed by D-threo-aldose 1-dehydrogenase: Spa2297_31635, Spa2297_32105, Spa2297_32160.
* L-Fucono-1,5-lactone <=> L-Fuconate. L-Fucono-1,5-lactone + H2O <=> L-Fuconate (R10689, EC 3.1.1.120). Catalysed by L-fucono-1,5-lactonase: Spa2297_32100.
* 2,3,5-Trichlorodienelactone <=> 2,3,5-Trichloromaleylacetate. 2,3,5-Trichlorodienelactone + H2O <=> 2,3,5-Trichloromaleylacetate (R09136, EC 3.1.1.45). Catalysed by carboxymethylenebutenolidase: Spa2297_02760.
* 3-Chloro-2-methyldienelactone <=> 3-Chloro-2-methylmaleylacetate. 3-Chloro-2-methyldienelactone + H2O <=> 3-Chloro-2-methylmaleylacetate (R09220, EC 3.1.1.45). Catalysed by carboxymethylenebutenolidase: Spa2297_02760.
* 2-Chloro-5-methyl-cis-dienelactone <=> 2-Chloro-5-methylmaleylacetate. 2-Chloro-5-methyl-cis-dienelactone + H2O <=> 2-Chloro-5-methylmaleylacetate (R09222, EC 3.1.1.45). Catalysed by carboxymethylenebutenolidase: Spa2297_02760.
* (4S)-Limonene-1,2-epoxide <=> (1R,2R,4S)-Limonene-1,2-diol. (4S)-Limonene-1,2-epoxide + H2O <=> (1R,2R,4S)-Limonene-1,2-diol (R09387, EC 3.3.2.8). Catalysed by limonene-1,2-epoxide hydrolase: Spa2297_33920.
* 1D-chiro-Inositol <=> 1-Keto-D-chiro-inositol. 1D-chiro-Inositol + NAD+ <=> 1-Keto-D-chiro-inositol + NADH + H+ (R09951, EC 1.1.1.369). Catalysed by myo-inositol 2-dehydrogenase / D-chiro-inositol 1-dehydrogenase: Spa2297_02410, Spa2297_26475, Spa2297_28500, Spa2297_32520.
* Methanesulfonic acid <=> Sulfite. Methanesulfonic acid + Reduced FMN + Oxygen <=> FMN + Sulfite + H2O + Formaldehyde (R10206, EC 1.14.14.34, 1.14.14.5). Catalysed by FMN reductase: Spa2297_02370, Spa2297_18685, Spa2297_33845; alkanesulfonate monooxygenase: Spa2297_02365.
* 2-Aminoethylphosphonate <=> Phosphonoacetaldehyde. 2-Aminoethylphosphonate + Oxygen + H2O <=> Phosphonoacetaldehyde + Ammonia + Hydrogen peroxide (R13389, EC 1.5.3.27). Catalysed by 2-(methylaminoethyl)phosphonate oxidase: Spa2297_12185.
* 3,24-Dioxocholest-4-en-26-oyl-CoA <=> 3-Oxochol-4-en-24-oyl-CoA. 3,24-Dioxocholest-4-en-26-oyl-CoA + CoA <=> 3-Oxochol-4-en-24-oyl-CoA + Propanoyl-CoA (R13467, EC 2.3.1.16). Catalysed by acetyl-CoA acyltransferase: Spa2297_04865, Spa2297_25335.
* 3,22-Dioxochol-4-en-24-oyl-CoA <=> 3-Oxopregnene-20-carboxyl-CoA. 3,22-Dioxochol-4-en-24-oyl-CoA + CoA <=> 3-Oxopregnene-20-carboxyl-CoA + Acetyl-CoA (R13471, EC 2.3.1.16). Catalysed by acetyl-CoA acyltransferase: Spa2297_04865, Spa2297_25335.
* (2E)-3-[(3aS,4S,5R,7aS)-5-Hydroxy-7a-methyl-1-oxooctahydro-1H-inden-4-yl]prop-2-enoyl-CoA <=> 3-[(3aS,4S,5R,7aS)-5-Hydroxy-7a-methyl-1-oxooctahydro-1H-inden-4-yl]-3-hydroxypropanoyl-CoA. (2E)-3-[(3aS,4S,5R,7aS)-5-Hydroxy-7a-methyl-1-oxooctahydro-1H-inden-4-yl]prop-2-enoyl-CoA + H2O <=> 3-[(3aS,4S,5R,7aS)-5-Hydroxy-7a-methyl-1-oxooctahydro-1H-inden-4-yl]-3-hydroxypropanoyl-CoA (R13477, EC 4.2.1.-). Catalysed by enoyl-CoA hydratase: Spa2297_06650.
* 3-[(3aS,4S,5R,7aS)-5-Hydroxy-7a-methyl-1-oxooctahydro-1H-inden-4-yl]-3-oxopropanoyl-CoA <=> (3aS,4S,5R,7aS)-5-Hydroxy-7a-methyl-1-oxooctahydro-1H-indene-4-carboxyl-CoA + Acetyl-CoA. 3-[(3aS,4S,5R,7aS)-5-Hydroxy-7a-methyl-1-oxooctahydro-1H-inden-4-yl]-3-oxopropanoyl-CoA + CoA <=> (3aS,4S,5R,7aS)-5-Hydroxy-7a-methyl-1-oxooctahydro-1H-indene-4-carboxyl-CoA + Acetyl-CoA (R13479, EC 2.3.1.16). Catalysed by acetyl-CoA acyltransferase: Spa2297_04865, Spa2297_25335.
* 9-Carboxy-6-methyl-3,7-dioxononanoyl-CoA <=> 7-Carboxy-4-methyl-5-oxoheptanoyl-CoA. 9-Carboxy-6-methyl-3,7-dioxononanoyl-CoA + CoA <=> 7-Carboxy-4-methyl-5-oxoheptanoyl-CoA + Acetyl-CoA (R13483, EC 2.3.1.16). Catalysed by acetyl-CoA acyltransferase: Spa2297_04865, Spa2297_25335.

Other genes on the map:
* Spa2297_28020: carnitine dehydratase [K01796; EC 5.1.99.4]
* Spa2297_09635: 3-alpha,7-alpha, 12-alpha-trihydroxy-5-beta-cholest-24-enoyl-CoA hydratase [K28218; EC 4.2.1.-]

Modules complete in this genome:
* Ectoine biosynthesis, aspartate => ectoine (M00033)
* Pentose phosphate pathway (Pentose phosphate cycle) (M00004)
* Pentose phosphate pathway, oxidative phase, glucose-6P => ribulose-5P (M00006)
* Pentose phosphate pathway, non-oxidative phase, fructose-6P => ribose-5P (M00007)
* Assimilatory sulfate reduction, sulfate => H2S (M00176)
* Dissimilatory nitrate reduction, nitrate => ammonia (M00530)
* Phosphate acetyltransferase-acetate kinase pathway, acetyl-CoA => acetate (M00579)
* CAM (Crassulacean acid metabolism), dark (M00168)

Related pathways:
* Glycolysis / Gluconeogenesis; Citrate cycle (TCA cycle); Pentose phosphate pathway; Fructose and mannose metabolism; Ascorbate and aldarate metabolism; Purine metabolism; Glycine, serine and threonine metabolism; Lysine biosynthesis; Lysine degradation; Tyrosine metabolism; Phenylalanine metabolism; Chlorocyclohexane and chlorobenzene degradation; Benzoate degradation; Fluorobenzoate degradation; Phosphonate and phosphinate metabolism; Inositol phosphate metabolism; Pyruvate metabolism; Dioxin degradation; Xylene degradation; Toluene degradation; Chloroalkane and chloroalkene degradation; Naphthalene degradation; Aminobenzoate degradation; Glyoxylate and dicarboxylate metabolism; Nitrotoluene degradation; Styrene degradation; Methane metabolism; Carbon fixation by Calvin cycle; Other carbon fixation pathways; Vitamin B6 metabolism; Nicotinate and nicotinamide metabolism; Limonene degradation; Pinene, camphor and geraniol degradation; Nitrogen metabolism; Sulfur metabolism; Caprolactam degradation
